Cardiolipin Biosynthesis CL(14:1(9Z)/18:0/18:0/18:0) (SMP0010411, PW011269)

Organism: Saccharomyces cerevisiae
Category: Metabolite Pathway / Metabolic

Reactions and transport:
1. Hydrogen Ion + Glycerone phosphate + NADPH => NADP + Glycerol 3-phosphate
2. (2E)-Hexadecenoyl-CoA + Glycerol 3-phosphate => Coenzyme A + 1-palmitoylglycerol 3-phosphate; enzyme: Glycerol-3-phosphate O-acyltransferase (GPT2, SCT1)
3. Palmityl-CoA + 1-palmitoylglycerol 3-phosphate => Coenzyme A + PA(14:1(9Z)/18:0); enzyme: oleoyl-CoA: lysophosphatidate acyltransferase (LOA1, ALE1, TGL4, SLC1, TGL5)
4. Transport: PA(14:1(9Z)/18:0) [Mitochondrial Outer Membrane] => PA(14:1(9Z)/18:0) [Inner Membrane]; transporter: Ups1/Mdm35p heterodimer (UPS1, MDM35)
5. Transport: PA(14:1(9Z)/18:0) [Endoplasmic Reticulum] => PA(14:1(9Z)/18:0) [Mitochondrial Outer Membrane]; transporter: ERMES COMPLEX (MMM1, MDM12, MDM10, MDM34)
6. Cytidine triphosphate + Hydrogen Ion + PA(14:1(9Z)/18:0) => CDP-DG(14:1(9Z)/18:0) + Pyrophosphate; enzyme: Phosphatidate cytidylyltransferase (CDS1, TAM41); EC 2.7.7.41
7. CDP-DG(14:1(9Z)/18:0) + Glycerol 3-phosphate => Cytidine monophosphate + PGP(14:1(9Z)/18:0) + Hydrogen Ion; enzyme: CDP-diacylglycerol--glycerol-3-phosphate 3-phosphatidyltransferase (PGS1); EC 2.7.8.5
8. PGP(14:1(9Z)/18:0) + Water => PG(14:1(9Z)/18:0) + Phosphate; enzyme: Phosphatidylglycerophosphatase GEP4, mitochondrial (GEP4); EC 3.1.3.27
9. PG(14:1(9Z)/18:0) + CDP-DG(18:0/18:0) => Cytidine monophosphate + Hydrogen Ion + CL(14:1(9Z)/18:0/18:0/18:0); enzyme: Cardiolipin synthase (CMP-forming) (CRD1); EC 2.7.8.41
10. CL(14:1(9Z)/18:0/18:0/18:0) => CL(14:1(9Z)/18:0/18:0/18:0) (the change is not specified)
11. CL(14:1(9Z)/18:0/18:0/18:0) => 1-MLCL(0:0/18:0/18:0/18:0); enzyme: lipase Cldp1 (CENPK1137D_3078)
12. 1-MLCL(0:0/18:0/18:0/18:0) => 2-MLCL(18:0/18:0/18:0/0:0)
13. 2-MLCL(18:0/18:0/18:0/0:0) => 2-MLCL(18:0/18:0/18:0/0:0) (the change is not specified)
14. 2-MLCL(18:0/18:0/18:0/0:0) => CL(14:1(9Z)/18:0/18:0/18:0); enzyme: transacylase Taz1p (CENPK1137D_1833)

Proteins:
Glycerol-3-phosphate O-acyltransferase 2 (GPT2, P36148); Glycerol-3-phosphate O-acyltransferase 1 (SCT1, P32784); acyl-CoA:lyso-phospholipid acyltransferase (ALE1, Q08548); Probable 1-acyl-sn-glycerol-3-phosphate acyltransferase (SLC1, P33333); Lipase 4 (TGL4, P36165); Lysophosphatidic acid:oleoyl-CoA acyltransferase 1 (LOA1, Q06508); Lipase 5 (TGL5, Q12043); CDP-diacylglycerol--glycerol-3-phosphate 3-phosphatidyltransferase (PGS1, P25578); Phosphatidate cytidylyltransferase, mitochondrial (TAM41, P53230); Phosphatidylglycerophosphatase GEP4, mitochondrial (GEP4, P38812); Protein UPS1, mitochondrial (UPS1, Q05776); Mitochondrial distribution and morphology protein 34 (MDM34, P53083); Phosphatidate cytidylyltransferase (CDS1, P38221); Mitochondrial distribution and morphology protein 35 (MDM35, O60200); Maintenance of mitochondrial morphology protein 1 (MMM1, P41800); Mitochondrial distribution and morphology protein 10 (MDM10, P18409); Mitochondrial distribution and morphology protein 12 (MDM12, Q92328); Cardiolipin synthase (CMP-forming) (CRD1, Q07560); lipase Cldp1 (CENPK1137D_3078, N1P9W4); transacylase Taz1p (CENPK1137D_1833, N1NWI7)

Metabolites:
(2E)-Hexadecenoyl-CoA; 1-MLCL(0:0/18:0/18:0/18:0); 1-palmitoylglycerol 3-phosphate; 2-MLCL(18:0/18:0/18:0/0:0); CDP-DG(14:1(9Z)/18:0); CDP-DG(18:0/18:0); CL(14:1(9Z)/18:0/18:0/18:0); Coenzyme A; Cytidine monophosphate; Cytidine triphosphate; Glycerol 3-phosphate; Glycerone phosphate; Hydrogen Ion; NADP; NADPH; PA(14:1(9Z)/18:0); PG(14:1(9Z)/18:0); PGP(14:1(9Z)/18:0); Palmityl-CoA; Phosphate; Pyrophosphate; Water

Description:
The biosynthesis of cardiolipin (CL) begins in the endoplasmic reticulum. Glycerone phosphate interacts with an NADPH resulting in the release of NADP and glycerol 3-phosphate. Glycerol 3-phosphate reacts with glycerol-3-phosphate O-acyltransferase resulting in the release of 1-acyl-sn-glycerol 3-phosphate (lysophosphatidic acid or LysoPA). The resulting compound reacts with an acyl-CoA via lysophosphatidate acyltransferase, resulting in the release of a phosphatidic acid (PA or 1,2-diacyl-sn-glycerol 3-phosphate). Phosphatidic acid is transported to the mitochondrial outer membrane. Once in, it gets transported into the mitochondrial inner membrane. The phosphatidic acid reacts with cytidine triphosphate through a phosphatidate cytidyltransferase resulting in the release of a CDP-diacylglycerol (CDP-DG). The resulting compound reacts with a glycerol 3-phosphate through a CDP-diacylglycerol-glycerol-3-phosphate 3-phosphatidyltransferase resulting in the release of cytidine monophosphate and phosphatidylglycerophosphate (PGP). PGP reacts with phosphatidylglycerophosphatase GEP4 resulting in the release of phosphatidylglycerol (PG). PG reacts with a CDP-DG through a cardiolipin synthase resulting in the release of CL and cytidine monophosphate. Cardiolipin remodelling begins with the removal of an acyl chain to form 1-monolysocardiolipin (1-MLCL) via the lipase Cld1p. This is followed by the enzyme Taz1p transferring an acyl chain from a phospholipid (e.g. phosphatidylcholine) to reform cardiolipin.

References:
PMID 8196651, PMID 7961476, PMID 15210723, PMID 7476212, PMID 8789261, PMID 9169874, PMID 11544256, PMID 8196765, PMID 24374639, PMID 7608137, PMID 1332308, PMID 8972579, PMID 8203164